SRR9222231.asm1 (Gibbons-Lab/2021_microbiome_course_data): Alternate Carbon and Nitrogen source, Dipeptide Metabolism
Organism: an organism or community that the file does not name
13 reactions and 1 gene.
The model file names no subsystems; reactions are grouped by the subsystem or pathway that their identifiers have in BiGG, VMH, KEGG or MetaCyc, so a group may be only a fragment of its pathway.

1. Aminopeptidase  Ala His (AMPTASEAH)
   L alaninylhistidine + H2O => L-Alanine + L-Histidine  (cytosol)
   Genes: k79_93_46

2. Aminopeptidase  Ala Leu (AMPTASEAL)
   L alaninylleucine + H2O => L-Alanine + L-Leucine  (cytosol)
   Genes: k79_93_46

3. Hydrolysis of Leucylleucine in the small intestine for cellular uptake (LEULEULAPc), EC 3.4.13
   H2O + Leucylleucine <=> 2 L-Leucine  (cytosol)
   Genes: k79_93_46

4. Aminopeptidase  Ala Thr (AMPTASEAT)
   L alaninylthreonine + H2O => L-Alanine + L-Threonine  (cytosol)
   Genes: k79_93_46

5. Aminopeptidase  Ala Trp (AMPTASEATRP)
   L alaninyltryptophan + H2O => L-Alanine + L-Tryptophan  (cytosol)
   Genes: k79_93_46

6. Aminopeptidase  Gly Gln (AMPTASEGGLN)
   L glycinylglutamine + H2O => L-Glutamine + Glycine  (cytosol)
   Genes: k79_93_46

7. Aminopeptidase  Gly Glu (AMPTASEGGLU)
   L glycinylglutamate + H2O => L-Glutamate + Glycine  (cytosol)
   Genes: k79_93_46

8. Aminopeptidase  Gly Met (AMPTASEGM)
   L Glycinylmethionine + H2O => Glycine + L-Methionine  (cytosol)
   Genes: k79_93_46

9. Aminopeptidase  Gly Ser (AMPTASEGS)
   L glycinylserine + H2O => Glycine + L-Serine  (cytosol)
   Genes: k79_93_46

10. Aminopeptidase  His Gly (AMPTASEHG)
   H2O + L histidinylglycine => Glycine + L-Histidine  (cytosol)
   Genes: k79_93_46

11. Aminopeptidase  His His (AMPTASEHH)
   H2O + L histidinylhistidine => 2 L-Histidine  (cytosol)
   Genes: k79_93_46

12. Hydrolysis of glycylycine for uptake (GLYGLYCNc)
   Glycylglycine + H2O => 2 Glycine  (cytosol)
   Genes: k79_93_46

13. Hydrolysis of glycylphenylalanine (GLYPHEHYc), EC 3.4.11.2
   Glycylphenylalanine + H2O => Glycine + L-Phenylalanine  (cytosol)
   Genes: k79_93_46